Transport, Outer Membrane Porin in an organism or community that the file does not name
Subsystem of NL_bin_10_pep (JianfengLiu1/Biohydrogen_GEMs_iMeta), a genome-scale metabolic model of an organism or community that the file does not name. It holds 62 reactions and 2 genes.
The model file names no subsystems; reactions are grouped by the subsystem or pathway that their identifiers have in BiGG, VMH, KEGG or MetaCyc, so a group may be only a fragment of its pathway.

reaction | equation | compartment | EC | gene rule | PMID
4-hydroxy-benzyl alcohol transport via diffusion (extracellular to periplasm) | 4-Hydroxy-benzyl alcohol [extracellular space] <=> 4-Hydroxy-benzyl alcohol [periplasm] | several | - | NL_bin_10_GM000055 | -
Acetate transport via diffusion (extracellular to periplasm) | Acetate [extracellular space] <=> Acetate [periplasm] | several | - | NL_bin_10_GM000055 | -
Butyrate transport via diffusion (extracellular to periplasm) | Butyrate (n-C4:0) [extracellular space] <=> Butyrate (n-C4:0) [periplasm] | several | - | NL_bin_10_GM000055 | -
Calcium (Ca+2) transport via diffusion (extracellular to periplasm) | Calcium [extracellular space] <=> Calcium [periplasm] | several | 3.6.3.8 | NL_bin_10_GM000055 | -
Cadmium (Cd+2) transport via diffusion (extracellular to periplasm) | Cadmium [extracellular space] <=> Cadmium [periplasm] | several | - | NL_bin_10_GM000055 | -
Chloride (Cl-1) transport via diffusion (extracellular to periplasm) | Chloride [extracellular space] <=> Chloride [periplasm] | several | - | NL_bin_10_GM000055 | -
CO2 transport via diffusion (extracellular to periplasm) | CO2 [extracellular space] <=> CO2 [periplasm] | several | - | NL_bin_10_GM000055 (can also be spontaneous) | -
Cobalt (Co+2) transport via diffusion (extracellular to periplasm) | Co2+ [extracellular space] <=> Co2+ [periplasm] | several | - | NL_bin_10_GM000055 | -
Copper (Cu+2) transport via diffusion (extracellular to periplasm) | Copper [extracellular space] <=> Copper [periplasm] | several | - | NL_bin_10_GM000055 | -
Copper (Cu+1) transport via diffusion (extracellular to periplasm) | Cu+ [extracellular space] <=> Cu+ [periplasm] | several | - | NL_bin_10_GM000055 | -
Ethanol transport via diffusion (extracellular to periplasm) | Ethanol [extracellular space] <=> Ethanol [periplasm] | several | - | NL_bin_10_GM000055 | -
Iron (II) transport via diffusion (extracellular to periplasm) | Fe2+ [extracellular space] <=> Fe2+ [periplasm] | several | - | NL_bin_10_GM000055 | -
Iron (III) transport via diffusion (extracellular to periplasm) | Iron (Fe3+) [extracellular space] <=> Iron (Fe3+) [periplasm] | several | - | NL_bin_10_GM000055 | -
Formate transport via diffusion (extracellular to periplasm) | Formate [extracellular space] <=> Formate [periplasm] | several | - | NL_bin_10_GM000055 | -
D-glucuronat transport via diffusion (extracellular to periplasm) | D-Glucuronate [extracellular space] <=> D-Glucuronate [periplasm] | several | - | NL_bin_10_GM000055 | -
Glycerol transport via diffusion (extracellular to periplasm) | Glycerol [extracellular space] <=> Glycerol [periplasm] | several | - | NL_bin_10_GM000055 | -
Hydrogen peroxide transport via diffusion (external) | Hydrogen peroxide [extracellular space] <=> Hydrogen peroxide [periplasm] | several | - | none (spontaneous) | -
H2O transport via diffusion (extracellular to periplasm) | H2O [extracellular space] <=> H2O [periplasm] | several | - | NL_bin_10_GM000055 (can also be spontaneous) | -
Hydrogen transport via diffusion (extracellular to periplasm) | Hydrogen [extracellular space] <=> Hydrogen [periplasm] | several | - | NL_bin_10_GM000055 or NL_bin_10_GM001434 | -
Hypoxanthine transport via diffusion (extracellular to periplasm) | Hypoxanthine [extracellular space] <=> Hypoxanthine [periplasm] | several | - | NL_bin_10_GM000055 | -
Proton transport via diffusion (extracellular to periplasm) | H+ [extracellular space] <=> H+ [periplasm] | several | - | NL_bin_10_GM000055 | -
L-isoleucine transport via diffusion (extracellular to periplasm) | L-Isoleucine [extracellular space] <=> L-Isoleucine [periplasm] | several | - | NL_bin_10_GM000055 | -
Potassium transport via diffusion (extracellular to periplasm) | Potassium [extracellular space] <=> Potassium [periplasm] | several | - | NL_bin_10_GM000055 | -
L-leucine transport via diffusion (extracellular to periplasm) | L-Leucine [extracellular space] <=> L-Leucine [periplasm] | several | - | NL_bin_10_GM000055 | -
L-lysine transport via diffusion (extracellular to periplasm) | L-Lysine [extracellular space] <=> L-Lysine [periplasm] | several | - | NL_bin_10_GM000055 | -
Methanol transport via diffusion (extracellular to periplasm) | Methanol [extracellular space] <=> Methanol [periplasm] | several | - | NL_bin_10_GM000055 (can also be spontaneous) | -
Magnesium (Mg+2) transport via diffusion (extracellular to periplasm) | Magnesium [extracellular space] <=> Magnesium [periplasm] | several | - | NL_bin_10_GM000055 | -
Manganese (Mn+2) transport via diffusion (extracellular to periplasm) | Manganese [extracellular space] <=> Manganese [periplasm] | several | - | NL_bin_10_GM000055 | -
Molybdate transport via diffusion (extracellular to periplasm) | Molybdate [extracellular space] <=> Molybdate [periplasm] | several | - | NL_bin_10_GM000055 | -
Sodium transport via diffusion (extracellular to periplasm) | Sodium [extracellular space] <=> Sodium [periplasm] | several | - | NL_bin_10_GM000055 | -
Ammonia transport via diffusion (extracellular to periplasm) | Ammonium [extracellular space] <=> Ammonium [periplasm] | several | - | NL_bin_10_GM000055 (can also be spontaneous) | -
Nickel transport via diffusion (extracellular to periplasm) | Nickel [extracellular space] <=> Nickel [periplasm] | several | - | NL_bin_10_GM000055 | -
Nitrite transport via diffusion (extracellular to periplasm) | Nitrite [extracellular space] <=> Nitrite [periplasm] | several | - | NL_bin_10_GM000055 | -
Nitrate transport via diffusion (extracellular to periplasm) | Nitrate [extracellular space] <=> Nitrate [periplasm] | several | - | NL_bin_10_GM000055 | -
Oxygen transport via diffusion (extracellular to periplasm) | O2 [extracellular space] <=> O2 [periplasm] | several | - | none (spontaneous) | -
Phosphate transport via diffusion (extracellular to periplasm) | Phosphate [extracellular space] <=> Phosphate [periplasm] | several | - | NL_bin_10_GM000055 | -
Propionate transport via diffusion | Propionate (n-C3:0) [extracellular space] <=> Propionate (n-C3:0) [periplasm] | several | - | NL_bin_10_GM000055 | -
Pyruvate transport via diffusion (extracellular to periplasm) | Pyruvate [extracellular space] <=> Pyruvate [periplasm] | several | - | NL_bin_10_GM000055 | -
Sulfite transport via diffusion (extracellular to periplasm) | Sulfite [extracellular space] <=> Sulfite [periplasm] | several | - | NL_bin_10_GM000055 | -
Sulfate transport via diffusion (extracellular to periplasm) | Sulfate [extracellular space] <=> Sulfate [periplasm] | several | - | NL_bin_10_GM000055 | -
Thiosulfate transport via diffusion (extracellular to periplasm) | Thiosulfate [extracellular space] <=> Thiosulfate [periplasm] | several | - | NL_bin_10_GM000055 | -
L-valine transport via diffusion (extracellular to periplasm) | L-Valine [extracellular space] <=> L-Valine [periplasm] | several | - | NL_bin_10_GM000055 | -
Zinc (Zn+2) transport via diffusion (extracellular to periplasm) | Zinc [extracellular space] <=> Zinc [periplasm] | several | - | NL_bin_10_GM000055 | -
Boundary reactions, extracellular space, both ways: 2',3'-Cyclic AMP; 2',3'-Cyclic UMP; L-alanine-D-glutamate-meso-2,6-diaminoheptanedioate; L-alanine-D-glutamate-meso-2,6-diaminoheptanedioate-D-alanine; N-Acetyl-D-glucosamine(anhydrous)N-Acetylmuramic acid; L-Aspartate; Cellobiose; Chloramphenicol; Dimethyl sulfoxide; Dimethyl sulfide; D-Galactose; D-Glucose; Glycerol 3-phosphate; L-alanine-L-glutamate; Lactose; L-Prolinylglycine; Pseudouridine; Selenate.
Boundary reactions, extracellular space, leaves the system: N-Acetylmuramate.